Lactobacillus pentosus MP-10 (Tjmoutinho/Lactobacillus): Drug metabolism - cytochrome P450
Organism: Lactiplantibacillus pentosus
3 reactions and 6 genes.
The model file names no subsystems; reactions are grouped by the subsystem or pathway that their identifiers have in BiGG, VMH, KEGG or MetaCyc, so a group may be only a fragment of its pathway.

1. 4-hydroxy-5-phenyltetrahydro-1,3-oxazin-2-one:NAD+ oxidoreductase, EC 1.1.1.1
   NAD + 4-Hydroxy-5-phenyltetrahydro-1,3-oxazin-2-one ⇌ NADH + H+ + 5-Phenyl-1,3-oxazinane-2,4-dione  (cytosol)
   Genes: 1028490_._4_._peg_._1866 or 1028490_._4_._peg_._2022 or 1028490_._4_._peg_._3111 or 1028490_._4_._peg_._3200 or 1028490_._4_._peg_._3700 or 1028490_._4_._peg_._559

2. alcophosphamide:NAD+ oxidoreductase, EC 1.1.1.1
   NADH + H+ + Aldophosphamide ⇌ NAD + Alcophosphamide  (cytosol)
   Genes: 1028490_._4_._peg_._1866 or 1028490_._4_._peg_._2022 or 1028490_._4_._peg_._3111 or 1028490_._4_._peg_._3200 or 1028490_._4_._peg_._3700 or 1028490_._4_._peg_._559

3. 2-phenyl-1,3-propanediol monocarbamate:NAD+ oxidoreductase, EC 1.1.1.1
   NAD + 2-Phenyl-1,3-propanediol monocarbamate ⇌ NADH + H+ + 3-Carbamoyl-2-phenylpropionaldehyde  (cytosol)
   Genes: 1028490_._4_._peg_._1866 or 1028490_._4_._peg_._2022 or 1028490_._4_._peg_._3111 or 1028490_._4_._peg_._3200 or 1028490_._4_._peg_._3700 or 1028490_._4_._peg_._559